One subsystem of AGORA2 Escherichia coli KTE6, a genome-scale metabolic model of Escherichia coli KTE6, version 2.01: 1142 reactions (part 4 of 6).

- ATP [cytosol] + glycine betaine [periplasm] + H2O [cytosol] => ADP [cytosol] + glycine betaine [cytosol] + H+ [cytosol] + phosphate [cytosol]. Glycine betaine transport via ABC system, periplasmatic, no gene assigned.
- glycine betaine [periplasm] + H+ [periplasm] <=> glycine betaine [cytosol] + H+ [cytosol]. Glycine betaine transport via proton symport, reversible, periplasmatic, no gene assigned.
- Glycerol 3-phosphate [extracellular space] <=> Glycerol 3-phosphate [periplasm]. Glycerol 3-phosphate diffusion extracellular to periplasm, no gene assigned.
- ATP [cytosol] + Glycerol 3-phosphate [periplasm] + H2O [cytosol] => ADP [cytosol] + Glycerol 3-phosphate [cytosol] + H+ [cytosol] + phosphate [cytosol]. sn-Glycerol 3-phosphate transport via ABC system, periplasmatic (EC 3.6.3.20), no gene assigned.
- Glycerol 3-phosphate [periplasm] + H+ [periplasm] => Glycerol 3-phosphate [cytosol] + H+ [cytosol]. glycerol-3-phosphate transport in via proton symport irreversible, periplasmatic, no gene assigned.
- glycolate [extracellular space] <=> glycolate [periplasm]. glycolate diffusion extracellular to periplasm, no gene assigned.
- glycolate [periplasm] + H+ [periplasm] <=> glycolate [cytosol] + H+ [cytosol]. glycolate transport via proton symport, reversible, periplasmatic, no gene assigned.
- Gly-Cys [extracellular space] <=> Gly-Cys [periplasm]. Gly-Cys diffusion extracellular to periplasm, no gene assigned.
- ATP [cytosol] + Gly-Cys [periplasm] + H2O [cytosol] => ADP [cytosol] + Gly-Cys [cytosol] + H+ [cytosol] + phosphate [cytosol]. Gly-Cys ABC transporter, periplasmatic, no gene assigned.
- Glycerol [extracellular space] <=> Glycerol [periplasm]. Glycerol diffusion extracellular to periplasm, no gene assigned.
- Glycerol [cytosol] <=> Glycerol [periplasm]. Glycerol Transport via Channel, periplasmatic, no gene assigned.
- Glycyl-L-glutamine [extracellular space] <=> Glycyl-L-glutamine [periplasm]. Glycyl-L-glutamine diffusion extracellular to periplasm, no gene assigned.
- ATP [cytosol] + Glycyl-L-glutamine [periplasm] + H2O [cytosol] => ADP [cytosol] + Glycyl-L-glutamine [cytosol] + H+ [cytosol] + phosphate [cytosol]. Glycyl-L-glutamine transport via ABC system, periplasmatic, no gene assigned.
- Glycyl-L-glutamate [extracellular space] <=> Glycyl-L-glutamate [periplasm]. Glycyl-L-glutamate diffusion extracellular to periplasm, no gene assigned.
- ATP [cytosol] + Glycyl-L-glutamate [periplasm] + H2O [cytosol] => ADP [cytosol] + Glycyl-L-glutamate [cytosol] + H+ [cytosol] + phosphate [cytosol]. Glycyl-L-glutamate transport via ABC system, periplasmatic, no gene assigned.
- Glycylleucine [extracellular space] <=> Glycylleucine [periplasm]. Glycylleucine diffusion extracellular to periplasm, no gene assigned.
- Glycylleucine [periplasm] + H+ [periplasm] => Glycylleucine [cytosol] + H+ [cytosol]. Transport of Glycylleucine by the Apical Pept1 Amino Acid Transporters, periplasmatic, no gene assigned.
- Glycyl-L-methionine [extracellular space] <=> Glycyl-L-methionine [periplasm]. Glycyl-L-methionine diffusion extracellular to periplasm, no gene assigned.
- ATP [cytosol] + Glycyl-L-methionine [periplasm] + H2O [cytosol] => ADP [cytosol] + Glycyl-L-methionine [cytosol] + H+ [cytosol] + phosphate [cytosol]. Glycyl-L-methionine transport via ABC system, periplasmatic, no gene assigned.
- Glycylphenylalanine [extracellular space] <=> Glycylphenylalanine [periplasm]. Glycylphenylalanine diffusion extracellular to periplasm, no gene assigned.
- ATP [cytosol] + Glycylphenylalanine [periplasm] + H2O [cytosol] => ADP [cytosol] + Glycylphenylalanine [cytosol] + H+ [cytosol] + phosphate [cytosol]. Glycyl-L-phenylalanine transport via ABC system, periplasmatic, no gene assigned.
- Glycylproline [extracellular space] <=> Glycylproline [periplasm]. Glycylproline diffusion extracellular to periplasm, no gene assigned.
- ATP [cytosol] + Glycylproline [periplasm] + H2O [cytosol] => ADP [cytosol] + Glycylproline [cytosol] + H+ [cytosol] + phosphate [cytosol]. Glycyl-L-proline transport via ABC system, periplasmatic, no gene assigned.
- Glycyl-L-tyrosine [extracellular space] <=> Glycyl-L-tyrosine [periplasm]. Glycyl-L-tyrosine diffusion extracellular to periplasm, no gene assigned.
- ATP [cytosol] + Glycyl-L-tyrosine [periplasm] + H2O [cytosol] => ADP [cytosol] + Glycyl-L-tyrosine [cytosol] + H+ [cytosol] + phosphate [cytosol]. Glycyl-L-tyrosine transport via ABC system, periplasmatic, no gene assigned.
- Glycine [extracellular space] <=> Glycine [periplasm]. Glycine diffusion extracellular to periplasm, no gene assigned.
- Glycine [periplasm] + H+ [periplasm] <=> Glycine [cytosol] + H+ [cytosol]. Glycine Reversible Transport via Proton Symport, periplasmatic, no gene assigned.
- Gemfibrozil 1-O-Beta-Glucuronide [extracellular space] <=> Gemfibrozil 1-O-Beta-Glucuronide [periplasm]. Gemfibrozil 1-O-Beta-Glucuronide diffusion extracellular to periplasm, no gene assigned.
- Gemfibrozil 1-O-Beta-Glucuronide [periplasm] + H+ [periplasm] => Gemfibrozil 1-O-Beta-Glucuronide [cytosol] + H+ [cytosol]. Glucuronate transport in via proton symport Gemfibrozil 1-O-Beta-Glucuronide, periplasmatic, no gene assigned.
- M3 Glucuronide [extracellular space] <=> M3 Glucuronide [periplasm]. M3 Glucuronide diffusion extracellular to periplasm, no gene assigned.
- M3 Glucuronide [periplasm] + H+ [periplasm] => M3 Glucuronide [cytosol] + H+ [cytosol]. Glucuronate transport in via proton symport M3 Glucuronide, periplasmatic, no gene assigned.
- Gemfibrozil M3 (Benzoic Acid Metabolite) [cytosol] => Gemfibrozil M3 (Benzoic Acid Metabolite) [periplasm]. beta-glucuronidase reaction product export Gemfibrozil M3 (Benzoic Acid Metabolite), periplasmatic, no gene assigned.
- Gemfibrozil M3 (Benzoic Acid Metabolite) [extracellular space] <=> Gemfibrozil M3 (Benzoic Acid Metabolite) [periplasm]. Gemfibrozil M3 (Benzoic Acid Metabolite) diffusion extracellular to periplasm, no gene assigned.
- M2 Glucuronide [extracellular space] <=> M2 Glucuronide [periplasm]. M2 Glucuronide diffusion extracellular to periplasm, no gene assigned.
- M2 Glucuronide [periplasm] + H+ [periplasm] => M2 Glucuronide [cytosol] + H+ [cytosol]. Glucuronate transport in via proton symport M2 Glucuronide, periplasmatic, no gene assigned.
- Gemfibrozil M2 (Benzyl Alcohol Metabolite) [cytosol] => Gemfibrozil M2 (Benzyl Alcohol Metabolite) [periplasm]. beta-glucuronidase reaction product export Gemfibrozil M2 (Benzyl Alcohol Metabolite), periplasmatic, no gene assigned.
- Gemfibrozil M2 (Benzyl Alcohol Metabolite) [extracellular space] <=> Gemfibrozil M2 (Benzyl Alcohol Metabolite) [periplasm]. Gemfibrozil M2 (Benzyl Alcohol Metabolite) diffusion extracellular to periplasm, no gene assigned.
- M1 Glucuronide [extracellular space] <=> M1 Glucuronide [periplasm]. M1 Glucuronide diffusion extracellular to periplasm, no gene assigned.
- M1 Glucuronide [periplasm] + H+ [periplasm] => M1 Glucuronide [cytosol] + H+ [cytosol]. Glucuronate transport in via proton symport M1 Glucuronide, periplasmatic, no gene assigned.
- Gemfibrozil M1 (4-Ring Hydroxylated Metabolite) [cytosol] => Gemfibrozil M1 (4-Ring Hydroxylated Metabolite) [periplasm]. beta-glucuronidase reaction product export Gemfibrozil M1 (4-Ring Hydroxylated Metabolite), periplasmatic, no gene assigned.
- Gemfibrozil M1 (4-Ring Hydroxylated Metabolite) [extracellular space] <=> Gemfibrozil M1 (4-Ring Hydroxylated Metabolite) [periplasm]. Gemfibrozil M1 (4-Ring Hydroxylated Metabolite) diffusion extracellular to periplasm, no gene assigned.
- Gemfibrozil [cytosol] => Gemfibrozil [periplasm]. beta-glucuronidase reaction product export Gemfibrozil, periplasmatic, no gene assigned.
- Gemfibrozil [extracellular space] <=> Gemfibrozil [periplasm]. Gemfibrozil diffusion extracellular to periplasm, no gene assigned.
- Guanosine [extracellular space] <=> Guanosine [periplasm]. Guanosine diffusion extracellular to periplasm, no gene assigned.
- Guanosine [periplasm] + H+ [periplasm] <=> Guanosine [cytosol] + H+ [cytosol]. Guanosine Transport in via Proton Symport Reversible, periplasmatic, no gene assigned.
- glucuronide-thiomethyl-acetaminophen conjugate [extracellular space] <=> glucuronide-thiomethyl-acetaminophen conjugate [periplasm]. glucuronide-thiomethyl-acetaminophen conjugate diffusion extracellular to periplasm, no gene assigned.
- glucuronide-thiomethyl-acetaminophen conjugate [periplasm] + H+ [periplasm] => glucuronide-thiomethyl-acetaminophen conjugate [cytosol] + H+ [cytosol]. Glucuronate transport in via proton symport glucuronide-thiomethyl-acetaminophen conjugate, periplasmatic, no gene assigned.
- H2O [extracellular space] <=> H2O [periplasm]. Water diffusion extracellular to periplasm, no gene assigned.
- H2O [periplasm] <=> H2O [cytosol]. H2O Transport via Diffusion, periplasmatic, no gene assigned.
- Hydrogen [cytosol] <=> Hydrogen [periplasm]. hydrogen transport, periplasmatic, no gene assigned.
- Hydrogen [extracellular space] <=> Hydrogen [periplasm]. Hydrogen diffusion extracellular to periplasm, no gene assigned.
- Hexadecanoate (n-C16:0) [extracellular space] <=> Hexadecanoate (n-C16:0) [periplasm]. Hexadecanoate (n-C16:0) diffusion extracellular to periplasm, no gene assigned.
- H+ [periplasm] + Hexadecanoate (n-C16:0) [periplasm] => H+ [cytosol] + Hexadecanoate (n-C16:0) [cytosol]. Hexadecanoate transport via proton symport, periplasmatic, no gene assigned.
- hexanesulfonate [extracellular space] <=> hexanesulfonate [periplasm]. hexanesulfonate diffusion extracellular to periplasm, no gene assigned.
- ATP [cytosol] + H2O [cytosol] + hexanesulfonate [periplasm] => ADP [cytosol] + H+ [cytosol] + hexanesulfonate [cytosol] + phosphate [cytosol]. hexanesulfonate transport via ABC system, periplasmatic, no gene assigned.
- ATP [cytosol] + H2O [cytosol] + Hg2+ [cytosol] => ADP [cytosol] + H+ [cytosol] + Hg2+ [periplasm] + phosphate [cytosol]. Mercury (Hg+2) ABC transporter, periplasmatic, no gene assigned.
- Hg2+ [extracellular space] <=> Hg2+ [periplasm]. Hg2+ diffusion extracellular to periplasm, no gene assigned.
- L-histidine [extracellular space] <=> L-histidine [periplasm]. L-histidine diffusion extracellular to periplasm, no gene assigned.
- L-histidine [cytosol] <=> L-histidine [periplasm]. Transport of L-Histidine by Y+ Transporter, periplasmatic, no gene assigned.
- ATP [cytosol] + H2O [cytosol] + L-histidine [periplasm] => ADP [cytosol] + H+ [cytosol] + L-histidine [cytosol] + phosphate [cytosol]. L-histidine transport via ABC system, periplasmatic (EC 3.6.3.21), no gene assigned.
- H+ [periplasm] + L-histidine [periplasm] => H+ [cytosol] + L-histidine [cytosol]. L histidine transport in via proton symport, periplasmatic, no gene assigned.
- Hesperetin 3,7-Diglucuronide [extracellular space] <=> Hesperetin 3,7-Diglucuronide [periplasm]. Hesperetin 3,7-Diglucuronide diffusion extracellular to periplasm, no gene assigned.
- H+ [periplasm] + Hesperetin 3,7-Diglucuronide [periplasm] => H+ [cytosol] + Hesperetin 3,7-Diglucuronide [cytosol]. Glucuronate transport in via proton symport Hesperetin 3 7-Diglucuronide, periplasmatic, no gene assigned.
- Hesperetin 3-O-Glucuronide 7-Sulfate [extracellular space] <=> Hesperetin 3-O-Glucuronide 7-Sulfate [periplasm]. Hesperetin 3-O-Glucuronide 7-Sulfate diffusion extracellular to periplasm, no gene assigned.
- H+ [periplasm] + Hesperetin 3-O-Glucuronide 7-Sulfate [periplasm] => H+ [cytosol] + Hesperetin 3-O-Glucuronide 7-Sulfate [cytosol]. Glucuronate transport in via proton symport Hesperetin 3-O-Glucuronide 7-Sulfate, periplasmatic, no gene assigned.
- Hesperetin 3-O-Glucuronide (Aglycone Of Hesperidin) [extracellular space] <=> Hesperetin 3-O-Glucuronide (Aglycone Of Hesperidin) [periplasm]. Hesperetin 3-O-Glucuronide (Aglycone Of Hesperidin) diffusion extracellular to periplasm, no gene assigned.
- H+ [periplasm] + Hesperetin 3-O-Glucuronide (Aglycone Of Hesperidin) [periplasm] => H+ [cytosol] + Hesperetin 3-O-Glucuronide (Aglycone Of Hesperidin) [cytosol]. Glucuronate transport in via proton symport Hesperetin 3-O-Glucuronide (Aglycone Of Hesperidin), periplasmatic, no gene assigned.
- Hesperetin 3-O-Glucuronide (Aglycone Of Hesperidin) [cytosol] => Hesperetin 3-O-Glucuronide (Aglycone Of Hesperidin) [periplasm]. beta-glucuronidase reaction product export Hesperetin 3-O-Glucuronide (Aglycone Of Hesperidin), periplasmatic, no gene assigned.
- Hesperetin 3-O-Sulfate [cytosol] => Hesperetin 3-O-Sulfate [periplasm]. beta-glucuronidase reaction product export Hesperetin 3-O-Sulfate, periplasmatic, no gene assigned.
- Hesperetin 3-O-Sulfate [extracellular space] <=> Hesperetin 3-O-Sulfate [periplasm]. Hesperetin 3-O-Sulfate diffusion extracellular to periplasm, no gene assigned.
- Hesperetin 7-O-Glucuronide 3-Sulfate [extracellular space] <=> Hesperetin 7-O-Glucuronide 3-Sulfate [periplasm]. Hesperetin 7-O-Glucuronide 3-Sulfate diffusion extracellular to periplasm, no gene assigned.
- H+ [periplasm] + Hesperetin 7-O-Glucuronide 3-Sulfate [periplasm] => H+ [cytosol] + Hesperetin 7-O-Glucuronide 3-Sulfate [cytosol]. Glucuronate transport in via proton symport Hesperetin 7-O-Glucuronide 3-Sulfate, periplasmatic, no gene assigned.
- Hesperetin 7-O-Glucuronide (Aglycone Of Hesperidin) [extracellular space] <=> Hesperetin 7-O-Glucuronide (Aglycone Of Hesperidin) [periplasm]. Hesperetin 7-O-Glucuronide (Aglycone Of Hesperidin) diffusion extracellular to periplasm, no gene assigned.
- H+ [periplasm] + Hesperetin 7-O-Glucuronide (Aglycone Of Hesperidin) [periplasm] => H+ [cytosol] + Hesperetin 7-O-Glucuronide (Aglycone Of Hesperidin) [cytosol]. Glucuronate transport in via proton symport Hesperetin 7-O-Glucuronide (Aglycone Of Hesperidin), periplasmatic, no gene assigned.
- Hesperetin 7-O-Glucuronide (Aglycone Of Hesperidin) [cytosol] => Hesperetin 7-O-Glucuronide (Aglycone Of Hesperidin) [periplasm]. beta-glucuronidase reaction product export Hesperetin 7-O-Glucuronide (Aglycone Of Hesperidin), periplasmatic, no gene assigned.
- Hesperetin 7-O-Sulfate [cytosol] => Hesperetin 7-O-Sulfate [periplasm]. beta-glucuronidase reaction product export Hesperetin 7-O-Sulfate, periplasmatic, no gene assigned.
- Hesperetin 7-O-Sulfate [extracellular space] <=> Hesperetin 7-O-Sulfate [periplasm]. Hesperetin 7-O-Sulfate diffusion extracellular to periplasm, no gene assigned.
- Hesperetin [cytosol] => Hesperetin [periplasm]. beta-glucuronidase reaction product export Hesperetin, periplasmatic, no gene assigned.
- Hesperetin [extracellular space] <=> Hesperetin [periplasm]. Hesperetin diffusion extracellular to periplasm, no gene assigned.
- Hypoxanthine [extracellular space] <=> Hypoxanthine [periplasm]. Hypoxanthine diffusion extracellular to periplasm, no gene assigned.
- Hypoxanthine [periplasm] => Hypoxanthine [cytosol]. Hypoxanthine transport irreversible, periplasmatic, no gene assigned.
- H+ [extracellular space] <=> H+ [periplasm]. proton diffusion extracellular to periplasm, no gene assigned.
- ibuprofen acyl glucuronide [extracellular space] <=> ibuprofen acyl glucuronide [periplasm]. ibuprofen acyl glucuronide diffusion extracellular to periplasm, no gene assigned.
- H+ [periplasm] + ibuprofen acyl glucuronide [periplasm] => H+ [cytosol] + ibuprofen acyl glucuronide [cytosol]. Glucuronate transport in via proton symport ibuprofen acyl glucuronide, periplasmatic, no gene assigned.
- ibuprofen-S [cytosol] => ibuprofen-S [periplasm]. beta-glucuronidase reaction product export ibuprofen-S, periplasmatic, no gene assigned.
- ibuprofen-S [extracellular space] <=> ibuprofen-S [periplasm]. ibuprofen-S diffusion extracellular to periplasm, no gene assigned.
- L-Idonate [extracellular space] <=> L-Idonate [periplasm]. L-Idonate diffusion extracellular to periplasm, no gene assigned.
- H+ [periplasm] + L-Idonate [periplasm] <=> H+ [cytosol] + L-Idonate [cytosol]. L-idonate transport via proton symport, reversible, periplasmatic (EC 3.6.3), no gene assigned.
- L-isoleucine [extracellular space] <=> L-isoleucine [periplasm]. L-isoleucine diffusion extracellular to periplasm, no gene assigned.
- ATP [cytosol] + H2O [cytosol] + L-isoleucine [periplasm] => ADP [cytosol] + H+ [cytosol] + L-isoleucine [cytosol] + phosphate [cytosol]. L-isoleucine transport via ABC system, periplasmatic, no gene assigned.
- H+ [periplasm] + L-isoleucine [periplasm] <=> H+ [cytosol] + L-isoleucine [cytosol]. L-isoleucine reversible transport via proton symport, periplasmatic, no gene assigned.
- Indomethacin Glucuronide [extracellular space] <=> Indomethacin Glucuronide [periplasm]. Indomethacin Glucuronide diffusion extracellular to periplasm, no gene assigned.
- H+ [periplasm] + Indomethacin Glucuronide [periplasm] => H+ [cytosol] + Indomethacin Glucuronide [cytosol]. Glucuronate transport in via proton symport Indomethacin Glucuronide, periplasmatic, no gene assigned.
- Indomethacin [cytosol] => Indomethacin [periplasm]. beta-glucuronidase reaction product export Indomethacin, periplasmatic, no gene assigned.
- Indomethacin [extracellular space] <=> Indomethacin [periplasm]. Indomethacin diffusion extracellular to periplasm, no gene assigned.
- indole-3-acetate [extracellular space] <=> indole-3-acetate [periplasm]. indole-3-acetate diffusion extracellular to periplasm, no gene assigned.
- H+ [periplasm] + indole-3-acetate [periplasm] <=> H+ [cytosol] + indole-3-acetate [cytosol]. Indole-3-acetate transport in via proton symport reversible, periplasmatic, no gene assigned.
- Indole [extracellular space] <=> Indole [periplasm]. Indole diffusion extracellular to periplasm, no gene assigned.
- H+ [periplasm] + Indole [periplasm] <=> H+ [cytosol] + Indole [cytosol]. Indole transport via proton symport, reversible, periplasmatic, no gene assigned.
- Inosine [extracellular space] <=> Inosine [periplasm]. Inosine diffusion extracellular to periplasm, no gene assigned.
- H+ [periplasm] + Inosine [periplasm] <=> H+ [cytosol] + Inosine [cytosol]. Inosine Transport in via Proton Symport, Reversible, periplasmatic, no gene assigned.
- Indanyl Glucuronide M1 [extracellular space] <=> Indanyl Glucuronide M1 [periplasm]. Indanyl Glucuronide M1 diffusion extracellular to periplasm, no gene assigned.
- H+ [periplasm] + Indanyl Glucuronide M1 [periplasm] => H+ [cytosol] + Indanyl Glucuronide M1 [cytosol]. Glucuronate transport in via proton symport Indanyl Glucuronide M1, periplasmatic, no gene assigned.
- Indinavir [cytosol] => Indinavir [periplasm]. beta-glucuronidase reaction product export Indinavir, periplasmatic, no gene assigned.
- Indinavir [extracellular space] <=> Indinavir [periplasm]. Indinavir diffusion extracellular to periplasm, no gene assigned.
- Isethionic acid [extracellular space] <=> Isethionic acid [periplasm]. Isethionic acid diffusion extracellular to periplasm, no gene assigned.
- ATP [cytosol] + H2O [cytosol] + Isethionic acid [periplasm] => ADP [cytosol] + H+ [cytosol] + Isethionic acid [cytosol] + phosphate [cytosol]. isethionate transport via ABC system, periplasmatic, no gene assigned.
- Isoniazid [extracellular space] <=> Isoniazid [periplasm]. Isoniazid diffusion extracellular to periplasm, no gene assigned.
- Isoniazid [periplasm] <=> Isoniazid [cytosol]. Isoniazid permease, periplasmatic, no gene assigned.
- Isosorbide 5-Mononitrate 2-Beta-D-Glucuronide [extracellular space] <=> Isosorbide 5-Mononitrate 2-Beta-D-Glucuronide [periplasm]. Isosorbide 5-Mononitrate 2-Beta-D-Glucuronide diffusion extracellular to periplasm, no gene assigned.
- H+ [periplasm] + Isosorbide 5-Mononitrate 2-Beta-D-Glucuronide [periplasm] => H+ [cytosol] + Isosorbide 5-Mononitrate 2-Beta-D-Glucuronide [cytosol]. Glucuronate transport in via proton symport Isosorbide 5-Mononitrate 2-Beta-D-Glucuronide, periplasmatic, no gene assigned.
- Isosorbide 5-Mononitrate [cytosol] => Isosorbide 5-Mononitrate [periplasm]. beta-glucuronidase reaction product export Isosorbide 5-Mononitrate, periplasmatic, no gene assigned.
- Isosorbide 5-Mononitrate [extracellular space] <=> Isosorbide 5-Mononitrate [periplasm]. Isosorbide 5-Mononitrate  diffusion extracellular to periplasm, no gene assigned.
- Ketoprofen Glucuronide [extracellular space] <=> Ketoprofen Glucuronide [periplasm]. Ketoprofen Glucuronide diffusion extracellular to periplasm, no gene assigned.
- H+ [periplasm] + Ketoprofen Glucuronide [periplasm] => H+ [cytosol] + Ketoprofen Glucuronide [cytosol]. Glucuronate transport in via proton symport Ketoprofen Glucuronide, periplasmatic, no gene assigned.
- Ketoprofen (2-(3-Benzoylphenyl)Propionic Acid) [cytosol] => Ketoprofen (2-(3-Benzoylphenyl)Propionic Acid) [periplasm]. beta-glucuronidase reaction product export Ketoprofen (2-(3-Benzoylphenyl)Propionic Acid), periplasmatic, no gene assigned.
- Ketoprofen (2-(3-Benzoylphenyl)Propionic Acid) [extracellular space] <=> Ketoprofen (2-(3-Benzoylphenyl)Propionic Acid) [periplasm]. Ketoprofen (2-(3-Benzoylphenyl)Propionic Acid) diffusion extracellular to periplasm, no gene assigned.
- potassium [extracellular space] <=> potassium [periplasm]. potassium diffusion extracellular to periplasm, no gene assigned.
- potassium [periplasm] <=> potassium [cytosol]. potassium transport via uniport reversible (facilitated diffusion), periplasmatic, no gene assigned.
- H+ [periplasm] + potassium [cytosol] => H+ [cytosol] + potassium [periplasm]. potassium proton antiporter irreversible, periplasmatic, no gene assigned.
- Lactulose [extracellular space] <=> Lactulose [periplasm]. Lactulose diffusion extracellular to periplasm, no gene assigned.
- H+ [periplasm] + Lactulose [periplasm] <=> H+ [cytosol] + Lactulose [cytosol]. Lactulose transport via proton symport, periplasmatic, no gene assigned.
- D-lactate [extracellular space] <=> D-lactate [periplasm]. D-lactate diffusion extracellular to periplasm, no gene assigned.
- H+ [periplasm] + D-lactate [periplasm] <=> H+ [cytosol] + D-lactate [cytosol]. D-Lactate Transport via Proton Symport, periplasmatic, no gene assigned.
- L-lactate [extracellular space] <=> L-lactate [periplasm]. L-lactate diffusion extracellular to periplasm, no gene assigned.
- H+ [periplasm] + L-lactate [periplasm] <=> H+ [cytosol] + L-lactate [cytosol]. L-Lactate Reversible Transport via Proton Symport, periplasmatic, no gene assigned.
- Lactose [extracellular space] <=> Lactose [periplasm]. Lactose diffusion extracellular to periplasm, no gene assigned.
- ATP [cytosol] + H2O [cytosol] + Lactose [periplasm] => ADP [cytosol] + H+ [cytosol] + Lactose [cytosol] + phosphate [cytosol]. lactose transport via ABC system (import), periplasmatic, no gene assigned.
- H+ [periplasm] + Lactose [periplasm] <=> H+ [cytosol] + Lactose [cytosol]. Lactose transport via proton symport, periplasmatic, no gene assigned.
- L-cysteate(1-) [extracellular space] <=> L-cysteate(1-) [periplasm]. L-cysteate(1-) diffusion extracellular to periplasm, no gene assigned.
- L-cysteate(1-) [periplasm] + ATP [cytosol] + H2O [cytosol] => L-cysteate(1-) [cytosol] + ADP [cytosol] + H+ [cytosol] + phosphate [cytosol]. L-cysteate transport via ABC system, periplasmatic, no gene assigned.
- L-leucine [extracellular space] <=> L-leucine [periplasm]. L-leucine diffusion extracellular to periplasm, no gene assigned.
- ATP [cytosol] + H2O [cytosol] + L-leucine [periplasm] => ADP [cytosol] + H+ [cytosol] + L-leucine [cytosol] + phosphate [cytosol]. L-leucine transport via ABC system, periplasmatic, no gene assigned.
- H+ [periplasm] + L-leucine [periplasm] <=> H+ [cytosol] + L-leucine [cytosol]. L-leucine reversible transport via proton symport, periplasmatic, no gene assigned.
- Losartan-E3174/ losartan-M6 [cytosol] => Losartan-E3174/ losartan-M6 [periplasm]. beta-glucuronidase reaction product export Losartan-E3174/ losartan-M6, periplasmatic, no gene assigned.
- Losartan-E3174/ losartan-M6 [extracellular space] <=> Losartan-E3174/ losartan-M6 [periplasm]. Losartan-E3174/ losartan-M6 diffusion extracellular to periplasm, no gene assigned.
- Losartan-N1-glucuronide [extracellular space] <=> Losartan-N1-glucuronide [periplasm]. Losartan-N1-glucuronide diffusion extracellular to periplasm, no gene assigned.
- H+ [periplasm] + Losartan-N1-glucuronide [periplasm] => H+ [cytosol] + Losartan-N1-glucuronide [cytosol]. Glucuronate transport in via proton symport Losartan-N1-glucuronide, periplasmatic, no gene assigned.
- Losartan-M4 (glucuronide derivative) [extracellular space] <=> Losartan-M4 (glucuronide derivative) [periplasm]. Losartan-M4 (glucuronide derivative) diffusion extracellular to periplasm, no gene assigned.
- H+ [periplasm] + Losartan-M4 (glucuronide derivative) [periplasm] => H+ [cytosol] + Losartan-M4 (glucuronide derivative) [cytosol]. Glucuronate transport in via proton symport Losartan-M4 (glucuronide derivative), periplasmatic, no gene assigned.
- Losartan-N2-glucuronide / Losartan-M7 [extracellular space] <=> Losartan-N2-glucuronide / Losartan-M7 [periplasm]. Losartan-N2-glucuronide / Losartan-M7 diffusion extracellular to periplasm, no gene assigned.
- H+ [periplasm] + Losartan-N2-glucuronide / Losartan-M7 [periplasm] => H+ [cytosol] + Losartan-N2-glucuronide / Losartan-M7 [cytosol]. Glucuronate transport in via proton symport Losartan-N2-glucuronide / Losartan-M7, periplasmatic, no gene assigned.
- Losartan [cytosol] => Losartan [periplasm]. beta-glucuronidase reaction product export Losartan, periplasmatic, no gene assigned.
- Losartan [extracellular space] <=> Losartan [periplasm]. Losartan diffusion extracellular to periplasm, no gene assigned.
- Glycodeoxycholic Acid [extracellular space] <=> Glycodeoxycholic Acid [periplasm]. Glycodeoxycholic Acid diffusion extracellular to periplasm, no gene assigned.
- Maltohexaose [extracellular space] <=> Maltohexaose [periplasm]. Maltohexaose diffusion extracellular to periplasm, no gene assigned.
- ATP [cytosol] + H2O [cytosol] + Maltohexaose [periplasm] => ADP [cytosol] + H+ [cytosol] + Maltohexaose [cytosol] + phosphate [cytosol]. maltohexaose transport via ABC system, periplasmatic, no gene assigned.
- maltotriose [extracellular space] <=> maltotriose [periplasm]. maltotriose diffusion extracellular to periplasm, no gene assigned.
- ATP [cytosol] + H2O [cytosol] + maltotriose [periplasm] => ADP [cytosol] + H+ [cytosol] + maltotriose [cytosol] + phosphate [cytosol]. Maltotriose transport via ABC system, periplasmatic (EC 3.6.3), no gene assigned.
- Maltose [extracellular space] <=> Maltose [periplasm]. Maltose diffusion extracellular to periplasm, no gene assigned.
- ATP [cytosol] + H2O [cytosol] + Maltose [periplasm] => ADP [cytosol] + H+ [cytosol] + Maltose [cytosol] + phosphate [cytosol]. maltose transport via ABC system, periplasmatic (EC 3.6.3.19), no gene assigned.
- Maltose [periplasm] + Phosphoenolpyruvate [cytosol] => Maltose 6-phosphate [cytosol] + Pyruvate [cytosol]. maltose transport via PEP:Pyr PTS, periplasmatic, no gene assigned.
- L-malate [extracellular space] <=> L-malate [periplasm]. (S)-malate(2-) diffusion extracellular to periplasm, no gene assigned.
- 2 H+ [periplasm] + L-malate [periplasm] => 2 H+ [cytosol] + L-malate [cytosol]. Malate transport via proton symport (2 H), periplasmatic, no gene assigned.
- H+ [periplasm] + L-malate [periplasm] <=> H+ [cytosol] + L-malate [cytosol]. L-malate reversible transport via proton symport, periplasmatic, no gene assigned.
- D-Mannose 6-phosphate [extracellular space] <=> D-Mannose 6-phosphate [periplasm]. D-Mannose 6-phosphate diffusion extracellular to periplasm, no gene assigned.
- D-Mannose 6-phosphate [periplasm] + 2 phosphate [cytosol] => D-Mannose 6-phosphate [cytosol] + 2 phosphate [periplasm]. Mannose-6-phosphate transport via phosphate antiport, periplasmatic, no gene assigned.
- mannotriose (beta-1,4) [extracellular space] <=> mannotriose (beta-1,4) [periplasm]. mannotriose (beta-1,4) diffusion extracellular to periplasm, no gene assigned.
- ATP [cytosol] + H2O [cytosol] + mannotriose (beta-1,4) [periplasm] => ADP [cytosol] + H+ [cytosol] + mannotriose (beta-1,4) [cytosol] + phosphate [cytosol]. mannotriose transport via ABC transporter, periplasmatic, no gene assigned.
- D-Mannose [extracellular space] <=> D-Mannose [periplasm]. D-Mannose diffusion extracellular to periplasm, no gene assigned.
- ATP [cytosol] + H2O [cytosol] + D-Mannose [periplasm] => ADP [cytosol] + H+ [cytosol] + D-Mannose [cytosol] + phosphate [cytosol]. mannose transport via ABC transporter, periplasmatic, no gene assigned.
- D-Mannose [periplasm] + Phosphoenolpyruvate [cytosol] => D-Mannose 6-phosphate [cytosol] + Pyruvate [cytosol]. D-mannose transport via PEP:Pyr PTS, periplasmatic, no gene assigned.
- Midazolam-Glucuronide [extracellular space] <=> Midazolam-Glucuronide [periplasm]. Midazolam-Glucuronide diffusion extracellular to periplasm, no gene assigned.
- H+ [periplasm] + Midazolam-Glucuronide [periplasm] => H+ [cytosol] + Midazolam-Glucuronide [cytosol]. Glucuronate transport in via proton symport Midazolam-glucuronide, periplasmatic, no gene assigned.
- Midazolam Glucuronide [extracellular space] <=> Midazolam Glucuronide [periplasm]. Midazolam Glucuronide diffusion extracellular to periplasm, no gene assigned.
- H+ [periplasm] + Midazolam Glucuronide [periplasm] => H+ [cytosol] + Midazolam Glucuronide [cytosol]. Glucuronate transport in via proton symport Midazolam Glucuronide, periplasmatic, no gene assigned.
- Midazolam [cytosol] => Midazolam [periplasm]. beta-glucuronidase reaction product export Midazolam, periplasmatic, no gene assigned.
- Midazolam [extracellular space] <=> Midazolam [periplasm]. Midazolam diffusion extracellular to periplasm, no gene assigned.
- methanol [extracellular space] <=> methanol [periplasm]. methanol diffusion extracellular to periplasm, no gene assigned.
- methanol [periplasm] <=> methanol [cytosol]. Methanol Diffusion, periplasmatic, no gene assigned.
- L-methionyl-L-alanine [extracellular space] <=> L-methionyl-L-alanine [periplasm]. L-methionyl-L-alanine diffusion extracellular to periplasm, no gene assigned.
- ATP [cytosol] + H2O [cytosol] + L-methionyl-L-alanine [periplasm] => ADP [cytosol] + H+ [cytosol] + L-methionyl-L-alanine [cytosol] + phosphate [cytosol]. L-methionyl-L-alanine transport via ABC system, periplasmatic, no gene assigned.
- L-methionine-R-sulfoxide [extracellular space] <=> L-methionine-R-sulfoxide [periplasm]. L-methionine-R-sulfoxide diffusion extracellular to periplasm, no gene assigned.
- ATP [cytosol] + H2O [cytosol] + L-methionine-R-sulfoxide [periplasm] => ADP [cytosol] + H+ [cytosol] + L-methionine-R-sulfoxide [cytosol] + phosphate [cytosol]. L-methionine R-oxide transport via ABC system, periplasmatic, no gene assigned.
- L-Methionine Sulfoxide [extracellular space] <=> L-Methionine Sulfoxide [periplasm]. L-Methionine Sulfoxide diffusion extracellular to periplasm, no gene assigned.
- ATP [cytosol] + H2O [cytosol] + L-Methionine Sulfoxide [periplasm] => ADP [cytosol] + H+ [cytosol] + L-Methionine Sulfoxide [cytosol] + phosphate [cytosol]. L-methionine S-oxide transport via ABC system, periplasmatic, no gene assigned.
- D-Methionine [extracellular space] <=> D-Methionine [periplasm]. D-Methionine diffusion extracellular to periplasm, no gene assigned.
- ATP [cytosol] + H2O [cytosol] + D-Methionine [periplasm] => ADP [cytosol] + H+ [cytosol] + D-Methionine [cytosol] + phosphate [cytosol]. D-methionine transport via ABC system, periplasmatic, no gene assigned.
- L-methionine [extracellular space] <=> L-methionine [periplasm]. L-methionine diffusion extracellular to periplasm, no gene assigned.
- ATP [cytosol] + H2O [cytosol] + L-methionine [periplasm] => ADP [cytosol] + H+ [cytosol] + L-methionine [cytosol] + phosphate [cytosol]. L-methionine transport via ABC system, periplasmatic, no gene assigned.
- magnesium [extracellular space] <=> magnesium [periplasm]. magnesium diffusion extracellular to periplasm, no gene assigned.
- ATP [cytosol] + H2O [cytosol] + magnesium [periplasm] => ADP [cytosol] + H+ [cytosol] + magnesium [cytosol] + phosphate [cytosol]. magnesium transport via ABC system, periplasmatic, no gene assigned.
- magnesium [cytosol] <=> magnesium [periplasm]. magnesium transport in/out via permease (no H+), periplasmatic, no gene assigned.
- Misonidazole Glucuronide [extracellular space] <=> Misonidazole Glucuronide [periplasm]. Misonidazole Glucuronide diffusion extracellular to periplasm, no gene assigned.
- H+ [periplasm] + Misonidazole Glucuronide [periplasm] => H+ [cytosol] + Misonidazole Glucuronide [cytosol]. Glucuronate transport in via proton symport Misonidazole Glucuronide, periplasmatic, no gene assigned.
- Misonidazole [cytosol] => Misonidazole [periplasm]. beta-glucuronidase reaction product export Misonidazole, periplasmatic, no gene assigned.
- Misonidazole [extracellular space] <=> Misonidazole [periplasm]. Misonidazole diffusion extracellular to periplasm, no gene assigned.
- Menaquinone 8 [cytosol] <=> Menaquinone 8 [periplasm]. Menaquinone Secretion/ Uptake (Menaquinone 8), periplasmatic, no gene assigned.
- Menaquinone 8 [extracellular space] <=> Menaquinone 8 [periplasm]. Menaquinone 8 diffusion extracellular to periplasm, no gene assigned.
- Mn2+ [extracellular space] <=> Mn2+ [periplasm]. Mn2+ diffusion extracellular to periplasm, no gene assigned.
- ATP [cytosol] + H2O [cytosol] + Mn2+ [periplasm] => ADP [cytosol] + H+ [cytosol] + Mn2+ [cytosol] + phosphate [cytosol]. manganese transport via ABC system, periplasmatic, no gene assigned.
- H+ [periplasm] + Mn2+ [periplasm] => H+ [cytosol] + Mn2+ [cytosol]. manganese transport in via proton symport, periplasmatic, no gene assigned.
- D-Mannitol [extracellular space] <=> D-Mannitol [periplasm]. D-Mannitol diffusion extracellular to periplasm, no gene assigned.

Subsystem: Transport, periplasmatic